Pathway: Metabolic pathways - Shewanella avicenniae (part 1 of 7)
KEGG pathway savi01100
Organism: Shewanella avicenniae (Prokaryotes > Bacteria > other Gammaproteobacteria > Shewanella)
Projected from a reference pathway through KEGG orthologs, so not all of it need apply to this organism.
Only part of this genome's gene assignments is listed here.
Class: Pathway map

[Fatty acid biosynthesis, elongation (module M00083, complete in this genome)]
1) Acetyl-[acyl-carrier protein] + Malonyl-[acyl-carrier protein] <=> Acetoacetyl-[acp]. Acetyl-[acyl-carrier protein] + Malonyl-[acyl-carrier protein] <=> Acetoacetyl-[acp] + CO2 + Acyl-carrier protein (R04355, EC 2.3.1.41). Catalysed by 3-oxoacyl-[acyl-carrier-protein] synthase I: fabB (JYB87_07065).
2) Acetoacetyl-[acp] <=> (3R)-3-Hydroxybutanoyl-[acyl-carrier protein]. (3R)-3-Hydroxybutanoyl-[acyl-carrier protein] + NADP+ <=> Acetoacetyl-[acp] + NADPH + H+ (R04533, EC 1.1.1.100). Catalysed by 3-oxoacyl-[acyl-carrier protein] reductase: JYB87_06885.
3) (3R)-3-Hydroxybutanoyl-[acyl-carrier protein] <=> But-2-enoyl-[acyl-carrier protein]. (3R)-3-Hydroxybutanoyl-[acyl-carrier protein] <=> But-2-enoyl-[acyl-carrier protein] + H2O (R04428, EC 4.2.1.59). Catalysed by 3-hydroxyacyl-[acyl-carrier protein] dehydratase / trans-2-decenoyl-[acyl-carrier protein] isomerase: fabA (JYB87_08245); 3-hydroxyacyl-[acyl-carrier-protein] dehydratase: fabZ (JYB87_12080).
4) But-2-enoyl-[acyl-carrier protein] <=> Butyryl-[acp]. Reaction R04429 or R04430.
5) Butyryl-[acp] + Malonyl-[acyl-carrier protein] <=> 3-Oxohexanoyl-[acp]. Butyryl-[acp] + Malonyl-[acyl-carrier protein] <=> 3-Oxohexanoyl-[acp] + CO2 + Acyl-carrier protein (R04952, EC 2.3.1.41). Catalysed by 3-oxoacyl-[acyl-carrier-protein] synthase I: fabB.
6) 3-Oxohexanoyl-[acp] <=> (3R)-3-Hydroxyhexanoyl-[acyl-carrier protein]. (3R)-3-Hydroxyhexanoyl-[acyl-carrier protein] + NADP+ <=> 3-Oxohexanoyl-[acp] + NADPH + H+ (R04953, EC 1.1.1.100). Catalysed by 3-oxoacyl-[acyl-carrier protein] reductase: JYB87_06885.
7) (3R)-3-Hydroxyhexanoyl-[acyl-carrier protein] <=> trans-Hex-2-enoyl-[acp]. (3R)-3-Hydroxyhexanoyl-[acyl-carrier protein] <=> trans-Hex-2-enoyl-[acp] + H2O (R04954, EC 4.2.1.59). Catalysed by 3-hydroxyacyl-[acyl-carrier protein] dehydratase / trans-2-decenoyl-[acyl-carrier protein] isomerase: fabA; 3-hydroxyacyl-[acyl-carrier-protein] dehydratase: fabZ.
8) trans-Hex-2-enoyl-[acp] <=> Hexanoyl-[acp]. Reaction R04955 or R04956.
9) Hexanoyl-[acp] + Malonyl-[acyl-carrier protein] <=> 3-Oxooctanoyl-[acp]. Hexanoyl-[acp] + Malonyl-[acyl-carrier protein] <=> 3-Oxooctanoyl-[acp] + CO2 + Acyl-carrier protein (R04957, EC 2.3.1.41). Catalysed by 3-oxoacyl-[acyl-carrier-protein] synthase I: fabB.
10) 3-Oxooctanoyl-[acp] <=> (3R)-3-Hydroxyoctanoyl-[acyl-carrier protein]. (3R)-3-Hydroxyoctanoyl-[acyl-carrier protein] + NADP+ <=> 3-Oxooctanoyl-[acp] + NADPH + H+ (R04536, EC 1.1.1.100). Catalysed by 3-oxoacyl-[acyl-carrier protein] reductase: JYB87_06885.
11) (3R)-3-Hydroxyoctanoyl-[acyl-carrier protein] <=> trans-Oct-2-enoyl-[acp]. (3R)-3-Hydroxyoctanoyl-[acyl-carrier protein] <=> trans-Oct-2-enoyl-[acp] + H2O (R04537, EC 4.2.1.59). Catalysed by 3-hydroxyacyl-[acyl-carrier protein] dehydratase / trans-2-decenoyl-[acyl-carrier protein] isomerase: fabA; 3-hydroxyacyl-[acyl-carrier-protein] dehydratase: fabZ.
12) trans-Oct-2-enoyl-[acp] <=> Octanoyl-[acp]. Reaction R04958 or R04959.
13) Octanoyl-[acp] + Malonyl-[acyl-carrier protein] <=> 3-Oxodecanoyl-[acp]. Octanoyl-[acp] + Malonyl-[acyl-carrier protein] <=> 3-Oxodecanoyl-[acp] + CO2 + Acyl-carrier protein (R04960, EC 2.3.1.41). Catalysed by 3-oxoacyl-[acyl-carrier-protein] synthase I: fabB.
14) 3-Oxodecanoyl-[acp] <=> (3R)-3-Hydroxydecanoyl-[acyl-carrier protein]. (3R)-3-Hydroxydecanoyl-[acyl-carrier protein] + NADP+ <=> 3-Oxodecanoyl-[acp] + NADPH (R04534, EC 1.1.1.100). Catalysed by 3-oxoacyl-[acyl-carrier protein] reductase: JYB87_06885.
15) (3R)-3-Hydroxydecanoyl-[acyl-carrier protein] <=> trans-Dec-2-enoyl-[acp]. (3R)-3-Hydroxydecanoyl-[acyl-carrier protein] <=> trans-Dec-2-enoyl-[acp] + H2O (R04535, EC 4.2.1.59). Catalysed by 3-hydroxyacyl-[acyl-carrier protein] dehydratase / trans-2-decenoyl-[acyl-carrier protein] isomerase: fabA; 3-hydroxyacyl-[acyl-carrier-protein] dehydratase: fabZ.
16) trans-Dec-2-enoyl-[acp] <=> Decanoyl-[acp]. Reaction R04961 or R04962.
17) Decanoyl-[acp] + Malonyl-[acyl-carrier protein] <=> 3-Oxododecanoyl-[acp]. Decanoyl-[acp] + Malonyl-[acyl-carrier protein] <=> 3-Oxododecanoyl-[acp] + CO2 + Acyl-carrier protein (R04963, EC 2.3.1.41). Catalysed by 3-oxoacyl-[acyl-carrier-protein] synthase I: fabB.
18) 3-Oxododecanoyl-[acp] <=> (3R)-3-Hydroxydodecanoyl-[acyl-carrier protein]. (3R)-3-Hydroxydodecanoyl-[acyl-carrier protein] + NADP+ <=> 3-Oxododecanoyl-[acp] + NADPH + H+ (R04964, EC 1.1.1.100). Catalysed by 3-oxoacyl-[acyl-carrier protein] reductase: JYB87_06885.
19) (3R)-3-Hydroxydodecanoyl-[acyl-carrier protein] <=> trans-Dodec-2-enoyl-[acp]. (3R)-3-Hydroxydodecanoyl-[acyl-carrier protein] <=> trans-Dodec-2-enoyl-[acp] + H2O (R04965, EC 4.2.1.59). Catalysed by 3-hydroxyacyl-[acyl-carrier protein] dehydratase / trans-2-decenoyl-[acyl-carrier protein] isomerase: fabA; 3-hydroxyacyl-[acyl-carrier-protein] dehydratase: fabZ.
20) trans-Dodec-2-enoyl-[acp] <=> Dodecanoyl-[acyl-carrier protein]. Reaction R04724 or R04725.
21) Dodecanoyl-[acyl-carrier protein] + Malonyl-[acyl-carrier protein] <=> 3-Oxotetradecanoyl-[acp]. Dodecanoyl-[acyl-carrier protein] + Malonyl-[acyl-carrier protein] <=> 3-Oxotetradecanoyl-[acp] + CO2 + Acyl-carrier protein (R04726, EC 2.3.1.41). Catalysed by 3-oxoacyl-[acyl-carrier-protein] synthase I: fabB.
22) 3-Oxotetradecanoyl-[acp] <=> (3R)-3-Hydroxytetradecanoyl-[acyl-carrier protein]. (3R)-3-Hydroxytetradecanoyl-[acyl-carrier protein] + NADP+ <=> 3-Oxotetradecanoyl-[acp] + NADPH + H+ (R04566, EC 1.1.1.100). Catalysed by 3-oxoacyl-[acyl-carrier protein] reductase: JYB87_06885.
23) (3R)-3-Hydroxytetradecanoyl-[acyl-carrier protein] <=> trans-Tetradec-2-enoyl-[acp]. (3R)-3-Hydroxytetradecanoyl-[acyl-carrier protein] <=> trans-Tetradec-2-enoyl-[acp] + H2O (R04568, EC 4.2.1.59). Catalysed by 3-hydroxyacyl-[acyl-carrier protein] dehydratase / trans-2-decenoyl-[acyl-carrier protein] isomerase: fabA; 3-hydroxyacyl-[acyl-carrier-protein] dehydratase: fabZ.
24) trans-Tetradec-2-enoyl-[acp] <=> Tetradecanoyl-[acp]. Reaction R04966 or R04967.
25) Tetradecanoyl-[acp] + Malonyl-[acyl-carrier protein] <=> 3-Oxohexadecanoyl-[acp]. Tetradecanoyl-[acp] + Malonyl-[acyl-carrier protein] <=> 3-Oxohexadecanoyl-[acp] + CO2 + Acyl-carrier protein (R04968, EC 2.3.1.41). Catalysed by 3-oxoacyl-[acyl-carrier-protein] synthase I: fabB.
26) 3-Oxohexadecanoyl-[acp] <=> (3R)-3-Hydroxypalmitoyl-[acyl-carrier protein]. (3R)-3-Hydroxypalmitoyl-[acyl-carrier protein] + NADP+ <=> 3-Oxohexadecanoyl-[acp] + NADPH + H+ (R04543, EC 1.1.1.100). Catalysed by 3-oxoacyl-[acyl-carrier protein] reductase: JYB87_06885.
27) (3R)-3-Hydroxypalmitoyl-[acyl-carrier protein] <=> trans-Hexadec-2-enoyl-[acp]. (3R)-3-Hydroxypalmitoyl-[acyl-carrier protein] <=> trans-Hexadec-2-enoyl-[acp] + H2O (R04544, EC 4.2.1.59). Catalysed by 3-hydroxyacyl-[acyl-carrier protein] dehydratase / trans-2-decenoyl-[acyl-carrier protein] isomerase: fabA; 3-hydroxyacyl-[acyl-carrier-protein] dehydratase: fabZ.
28) trans-Hexadec-2-enoyl-[acp] <=> Hexadecanoyl-[acp]. Reaction R04969 or R04970.

[beta-Oxidation (module M00087, complete in this genome)]
1) Palmitoyl-CoA <=> trans-Hexadec-2-enoyl-CoA. Reaction R01279.
2) trans-Hexadec-2-enoyl-CoA <=> (S)-3-Hydroxyhexadecanoyl-CoA. (S)-3-Hydroxyhexadecanoyl-CoA <=> trans-Hexadec-2-enoyl-CoA + H2O (R04738, EC 4.2.1.17). Catalysed by 3-hydroxyacyl-CoA dehydrogenase / enoyl-CoA hydratase / 3-hydroxybutyryl-CoA epimerase: fadJ (JYB87_11060); 3-hydroxyacyl-CoA dehydrogenase / enoyl-CoA hydratase / 3-hydroxybutyryl-CoA epimerase / enoyl-CoA isomerase: fadB (JYB87_00050).
3) (S)-3-Hydroxyhexadecanoyl-CoA <=> 3-Oxopalmitoyl-CoA. (S)-3-Hydroxyhexadecanoyl-CoA + NAD+ <=> 3-Oxopalmitoyl-CoA + NADH + H+ (R04737, EC 1.1.1.35). Catalysed by 3-hydroxyacyl-CoA dehydrogenase / enoyl-CoA hydratase / 3-hydroxybutyryl-CoA epimerase: fadJ; 3-hydroxyacyl-CoA dehydrogenase / enoyl-CoA hydratase / 3-hydroxybutyryl-CoA epimerase / enoyl-CoA isomerase: fadB.
4) 3-Oxopalmitoyl-CoA <=> Tetradecanoyl-CoA + Acetyl-CoA. Tetradecanoyl-CoA + Acetyl-CoA <=> CoA + 3-Oxopalmitoyl-CoA (R03991, EC 2.3.1.16). Catalysed by acetyl-CoA acyltransferase: fadA (JYB87_00045), fadI (JYB87_11065).
5) Tetradecanoyl-CoA <=> trans-Tetradec-2-enoyl-CoA. Reaction R03990.
6) trans-Tetradec-2-enoyl-CoA <=> (S)-3-Hydroxytetradecanoyl-CoA. (S)-3-Hydroxytetradecanoyl-CoA <=> trans-Tetradec-2-enoyl-CoA + H2O (R04740, EC 4.2.1.17). Catalysed by 3-hydroxyacyl-CoA dehydrogenase / enoyl-CoA hydratase / 3-hydroxybutyryl-CoA epimerase: fadJ; 3-hydroxyacyl-CoA dehydrogenase / enoyl-CoA hydratase / 3-hydroxybutyryl-CoA epimerase / enoyl-CoA isomerase: fadB.
7) (S)-3-Hydroxytetradecanoyl-CoA <=> 3-Oxotetradecanoyl-CoA. (S)-3-Hydroxytetradecanoyl-CoA + NAD+ <=> 3-Oxotetradecanoyl-CoA + NADH (R04739, EC 1.1.1.35). Catalysed by 3-hydroxyacyl-CoA dehydrogenase / enoyl-CoA hydratase / 3-hydroxybutyryl-CoA epimerase: fadJ; 3-hydroxyacyl-CoA dehydrogenase / enoyl-CoA hydratase / 3-hydroxybutyryl-CoA epimerase / enoyl-CoA isomerase: fadB.
8) 3-Oxotetradecanoyl-CoA <=> Lauroyl-CoA + Acetyl-CoA. Lauroyl-CoA + Acetyl-CoA <=> CoA + 3-Oxotetradecanoyl-CoA (R03858, EC 2.3.1.16). Catalysed by acetyl-CoA acyltransferase: fadA, fadI.
9) Lauroyl-CoA <=> 2-trans-Dodecenoyl-CoA. Reaction R03857.
10) 2-trans-Dodecenoyl-CoA <=> (S)-3-Hydroxydodecanoyl-CoA. (S)-3-Hydroxydodecanoyl-CoA <=> 2-trans-Dodecenoyl-CoA + H2O (R04170, EC 4.2.1.17). Catalysed by 3-hydroxyacyl-CoA dehydrogenase / enoyl-CoA hydratase / 3-hydroxybutyryl-CoA epimerase: fadJ; 3-hydroxyacyl-CoA dehydrogenase / enoyl-CoA hydratase / 3-hydroxybutyryl-CoA epimerase / enoyl-CoA isomerase: fadB.
11) (S)-3-Hydroxydodecanoyl-CoA <=> 3-Oxododecanoyl-CoA. (S)-3-Hydroxydodecanoyl-CoA + NAD+ <=> 3-Oxododecanoyl-CoA + NADH + H+ (R04741, EC 1.1.1.35). Catalysed by 3-hydroxyacyl-CoA dehydrogenase / enoyl-CoA hydratase / 3-hydroxybutyryl-CoA epimerase: fadJ; 3-hydroxyacyl-CoA dehydrogenase / enoyl-CoA hydratase / 3-hydroxybutyryl-CoA epimerase / enoyl-CoA isomerase: fadB.
12) 3-Oxododecanoyl-CoA <=> Decanoyl-CoA + Acetyl-CoA. Decanoyl-CoA + Acetyl-CoA <=> CoA + 3-Oxododecanoyl-CoA (R04742, EC 2.3.1.16). Catalysed by acetyl-CoA acyltransferase: fadA, fadI.
13) Decanoyl-CoA <=> trans-Dec-2-enoyl-CoA. Reaction R04754.
14) trans-Dec-2-enoyl-CoA <=> (S)-Hydroxydecanoyl-CoA. (S)-Hydroxydecanoyl-CoA <=> trans-Dec-2-enoyl-CoA + H2O (R04744, EC 4.2.1.17). Catalysed by 3-hydroxyacyl-CoA dehydrogenase / enoyl-CoA hydratase / 3-hydroxybutyryl-CoA epimerase: fadJ; 3-hydroxyacyl-CoA dehydrogenase / enoyl-CoA hydratase / 3-hydroxybutyryl-CoA epimerase / enoyl-CoA isomerase: fadB.
15) (S)-Hydroxydecanoyl-CoA <=> 3-Oxodecanoyl-CoA. Reaction R04743.
16) 3-Oxodecanoyl-CoA <=> Octanoyl-CoA + Acetyl-CoA. Octanoyl-CoA + Acetyl-CoA <=> CoA + 3-Oxodecanoyl-CoA (R03778, EC 2.3.1.16). Catalysed by acetyl-CoA acyltransferase: fadA, fadI.
17) Octanoyl-CoA <=> trans-Oct-2-enoyl-CoA. Reaction R03777.
18) trans-Oct-2-enoyl-CoA <=> (S)-3-Hydroxyoctanoyl-CoA. (S)-3-Hydroxyoctanoyl-CoA <=> trans-Oct-2-enoyl-CoA + H2O (R04746, EC 4.2.1.17). Catalysed by 3-hydroxyacyl-CoA dehydrogenase / enoyl-CoA hydratase / 3-hydroxybutyryl-CoA epimerase: fadJ; 3-hydroxyacyl-CoA dehydrogenase / enoyl-CoA hydratase / 3-hydroxybutyryl-CoA epimerase / enoyl-CoA isomerase: fadB.
19) (S)-3-Hydroxyoctanoyl-CoA <=> 3-Oxooctanoyl-CoA. (S)-3-Hydroxyoctanoyl-CoA + NAD+ <=> 3-Oxooctanoyl-CoA + NADH + H+ (R04745, EC 1.1.1.35). Catalysed by 3-hydroxyacyl-CoA dehydrogenase / enoyl-CoA hydratase / 3-hydroxybutyryl-CoA epimerase: fadJ; 3-hydroxyacyl-CoA dehydrogenase / enoyl-CoA hydratase / 3-hydroxybutyryl-CoA epimerase / enoyl-CoA isomerase: fadB.
20) 3-Oxooctanoyl-CoA <=> Hexanoyl-CoA + Acetyl-CoA. Hexanoyl-CoA + Acetyl-CoA <=> CoA + 3-Oxooctanoyl-CoA (R04747, EC 2.3.1.16). Catalysed by acetyl-CoA acyltransferase: fadA, fadI.
21) Hexanoyl-CoA <=> trans-Hex-2-enoyl-CoA. Reaction R04751.
22) trans-Hex-2-enoyl-CoA <=> (S)-Hydroxyhexanoyl-CoA. (S)-Hydroxyhexanoyl-CoA <=> trans-Hex-2-enoyl-CoA + H2O (R04749, EC 4.2.1.17). Catalysed by 3-hydroxyacyl-CoA dehydrogenase / enoyl-CoA hydratase / 3-hydroxybutyryl-CoA epimerase: fadJ; 3-hydroxyacyl-CoA dehydrogenase / enoyl-CoA hydratase / 3-hydroxybutyryl-CoA epimerase / enoyl-CoA isomerase: fadB.
23) (S)-Hydroxyhexanoyl-CoA <=> 3-Oxohexanoyl-CoA. (S)-Hydroxyhexanoyl-CoA + NAD+ <=> 3-Oxohexanoyl-CoA + NADH + H+ (R04748, EC 1.1.1.35). Catalysed by 3-hydroxyacyl-CoA dehydrogenase / enoyl-CoA hydratase / 3-hydroxybutyryl-CoA epimerase: fadJ; 3-hydroxyacyl-CoA dehydrogenase / enoyl-CoA hydratase / 3-hydroxybutyryl-CoA epimerase / enoyl-CoA isomerase: fadB.
24) 3-Oxohexanoyl-CoA <=> Butanoyl-CoA + Acetyl-CoA. Acetyl-CoA + Butanoyl-CoA <=> CoA + 3-Oxohexanoyl-CoA (R01177, EC 2.3.1.16, 2.3.1.9). Catalysed by acetyl-CoA C-acetyltransferase: JYB87_06855; acetyl-CoA acyltransferase: fadA, fadI.
25) Butanoyl-CoA <=> Crotonoyl-CoA. Reaction R01175.
26) Crotonoyl-CoA <=> (S)-3-Hydroxybutanoyl-CoA. (S)-3-Hydroxybutanoyl-CoA <=> Crotonoyl-CoA + H2O (R03026, EC 4.2.1.17). Catalysed by 3-hydroxyacyl-CoA dehydrogenase / enoyl-CoA hydratase / 3-hydroxybutyryl-CoA epimerase: fadJ; 3-hydroxyacyl-CoA dehydrogenase / enoyl-CoA hydratase / 3-hydroxybutyryl-CoA epimerase / enoyl-CoA isomerase: fadB.
27) (S)-3-Hydroxybutanoyl-CoA <=> Acetoacetyl-CoA. (S)-3-Hydroxybutanoyl-CoA + NAD+ <=> Acetoacetyl-CoA + NADH + H+ (R01975, EC 1.1.1.35). Catalysed by 3-hydroxyacyl-CoA dehydrogenase / enoyl-CoA hydratase / 3-hydroxybutyryl-CoA epimerase: fadJ; 3-hydroxyacyl-CoA dehydrogenase / enoyl-CoA hydratase / 3-hydroxybutyryl-CoA epimerase / enoyl-CoA isomerase: fadB.
28) Acetoacetyl-CoA <=> Acetyl-CoA. 2 Acetyl-CoA <=> CoA + Acetoacetyl-CoA (R00238, EC 2.3.1.16, 2.3.1.9). Catalysed by acetyl-CoA C-acetyltransferase: JYB87_06855; acetyl-CoA acyltransferase: fadA, fadI.

[Citrate cycle (TCA cycle, Krebs cycle) (module M00009, complete in this genome)]
1) Acetyl-CoA + Oxaloacetate <=> Citrate. Citrate + CoA <=> Acetyl-CoA + H2O + Oxaloacetate (R00351, EC 2.3.3.1, 2.3.3.5). Catalysed by citrate synthase: JYB87_11490; 2-methylcitrate synthase: prpC (JYB87_16805).
2) Citrate <=> Isocitrate. Citrate <=> cis-Aconitate + H2O (R01325, EC 4.2.1.3). Catalysed by aconitate hydratase 2 / 2-methylisocitrate dehydratase: acnB (JYB87_01860). Then: Isocitrate <=> cis-Aconitate + H2O (R01900, EC 4.2.1.3). Catalysed by aconitate hydratase 2 / 2-methylisocitrate dehydratase: acnB. Alternatively: Citrate <=> Isocitrate (R01324, EC 4.2.1.3). Catalysed by aconitate hydratase 2 / 2-methylisocitrate dehydratase: acnB.
3) Isocitrate <=> 2-Oxoglutarate. Isocitrate + NADP+ <=> Oxalosuccinate + NADPH + H+ (R01899, EC 1.1.1.42). Catalysed by isocitrate dehydrogenase: JYB87_10415. Then: Oxalosuccinate <=> 2-Oxoglutarate + CO2 (R00268, EC 1.1.1.42). Catalysed by isocitrate dehydrogenase: JYB87_10415. Alternatively: Isocitrate + NADP+ <=> 2-Oxoglutarate + CO2 + NADPH + H+ (R00267, EC 1.1.1.42). Catalysed by isocitrate dehydrogenase: JYB87_10415. Alternatively: Isocitrate + NAD+ <=> 2-Oxoglutarate + CO2 + NADH + H+ (R00709, EC 1.1.1.41). Catalysed by isocitrate dehydrogenase (NAD+): JYB87_05855.
4) 2-Oxoglutarate + Enzyme N6-(lipoyl)lysine => [Dihydrolipoyllysine-residue succinyltransferase] S-succinyldihydrolipoyllysine. 2-Oxoglutarate + Thiamin diphosphate <=> 3-Carboxy-1-hydroxypropyl-ThPP + CO2 (R00621, EC 1.2.4.2). Catalysed by 2-oxoglutarate dehydrogenase E1 component: sucA (JYB87_11465). Then: 3-Carboxy-1-hydroxypropyl-ThPP + Enzyme N6-(lipoyl)lysine <=> [Dihydrolipoyllysine-residue succinyltransferase] S-succinyldihydrolipoyllysine + Thiamin diphosphate (R03316, EC 1.2.4.2). Catalysed by 2-oxoglutarate dehydrogenase E1 component: sucA. Alternatively: 2-Oxoglutarate + Enzyme N6-(lipoyl)lysine <=> [Dihydrolipoyllysine-residue succinyltransferase] S-succinyldihydrolipoyllysine + CO2 (R01700, EC 1.2.4.2). Catalysed by 2-oxoglutarate dehydrogenase E1 component: sucA.
5) [Dihydrolipoyllysine-residue succinyltransferase] S-succinyldihydrolipoyllysine => Succinyl-CoA + Enzyme N6-(dihydrolipoyl)lysine. Succinyl-CoA + Enzyme N6-(dihydrolipoyl)lysine <=> CoA + [Dihydrolipoyllysine-residue succinyltransferase] S-succinyldihydrolipoyllysine (R02570, EC 2.3.1.61). Catalysed by 2-oxoglutarate dehydrogenase E2 component (dihydrolipoamide succinyltransferase): odhB (JYB87_11460).
6) Enzyme N6-(dihydrolipoyl)lysine <=> Enzyme N6-(lipoyl)lysine. Enzyme N6-(dihydrolipoyl)lysine + NAD+ <=> Enzyme N6-(lipoyl)lysine + NADH + H+ (R07618, EC 1.8.1.4). Catalysed by dihydrolipoyl dehydrogenase: lpdA (JYB87_01835).
7) Succinyl-CoA <=> Succinate. ATP + Succinate + CoA <=> ADP + Orthophosphate + Succinyl-CoA (R00405, EC 6.2.1.5). Catalysed by succinyl-CoA synthetase alpha subunit: sucD (JYB87_11450); succinyl-CoA synthetase beta subunit: sucC (JYB87_11455).
8) Succinate <=> Fumarate. Quinone + Succinate <=> Hydroquinone + Fumarate (R02164, EC 1.3.5.1). Catalysed by succinate dehydrogenase flavoprotein subunit: JYB87_16390; succinate dehydrogenase flavoprotein subunit: sdhA (JYB87_11475); succinate dehydrogenase iron-sulfur subunit: JYB87_11470; succinate dehydrogenase cytochrome b subunit: sdhC (JYB87_11485); succinate dehydrogenase membrane anchor subunit: sdhD (JYB87_11480); succinate dehydrogenase flavoprotein subunit: frdA (JYB87_14765); succinate dehydrogenase iron-sulfur subunit: JYB87_14760; succinate dehydrogenase subunit C: frdC (JYB87_14755); succinate dehydrogenase subunit D: frdD (JYB87_14750); succinate dehydrogenase iron-sulfur subunit: JYB87_16385; succinate dehydrogenase subunit C: JYB87_16395, JYB87_16400.
9) Fumarate <=> (S)-Malate. (S)-Malate <=> Fumarate + H2O (R01082, EC 4.2.1.2). Catalysed by fumarate hydratase, class I: JYB87_02935, JYB87_09450.
10) (S)-Malate <=> Oxaloacetate. (S)-Malate + NAD+ <=> Oxaloacetate + NADH + H+ (R00342, EC 1.1.1.37). Catalysed by malate dehydrogenase: mdh (JYB87_14265). Alternatively: (S)-Malate + Quinone <=> Oxaloacetate + Hydroquinone (R00361, EC 1.1.5.4). Catalysed by malate dehydrogenase (quinone): mqo (JYB87_14505), mqo (JYB87_14510).

[Tetrahydrofolate biosynthesis, GTP => THF (module M00126, complete in this genome)]
1) GTP <=> Formamidopyrimidine nucleoside triphosphate. GTP + H2O <=> Formamidopyrimidine nucleoside triphosphate (R00428, EC 3.5.4.16). Catalysed by GTP cyclohydrolase IA: folE (JYB87_01535).
2) Formamidopyrimidine nucleoside triphosphate <=> 2,5-Diaminopyrimidine nucleoside triphosphate. Formamidopyrimidine nucleoside triphosphate + H2O <=> 2,5-Diaminopyrimidine nucleoside triphosphate + Formate (R05046, EC 3.5.4.16). Catalysed by GTP cyclohydrolase IA: folE.
3) 2,5-Diaminopyrimidine nucleoside triphosphate <=> 2,5-Diamino-6-(5'-triphosphoryl-3',4'-trihydroxy-2'-oxopentyl)-amino-4-oxopyrimidine (R05048, EC 3.5.4.16). Catalysed by GTP cyclohydrolase IA: folE.
4) 2,5-Diamino-6-(5'-triphosphoryl-3',4'-trihydroxy-2'-oxopentyl)-amino-4-oxopyrimidine <=> 7,8-Dihydroneopterin 3'-triphosphate. 7,8-Dihydroneopterin 3'-triphosphate + H2O <=> 2,5-Diamino-6-(5'-triphosphoryl-3',4'-trihydroxy-2'-oxopentyl)-amino-4-oxopyrimidine (R04639, EC 3.5.4.16). Catalysed by GTP cyclohydrolase IA: folE.
5) 7,8-Dihydroneopterin 3'-triphosphate <=> Dihydroneopterin phosphate. Reaction R04638.
6) Dihydroneopterin phosphate <=> 7,8-Dihydroneopterin. Reaction R04621.
- Alternative to steps 5-6: 7,8-Dihydroneopterin 3'-triphosphate <=> 7,8-Dihydroneopterin. 7,8-Dihydroneopterin 3'-triphosphate + 3 H2O <=> 7,8-Dihydroneopterin + 3 Orthophosphate (R04620, EC 3.1.3.1). Catalysed by alkaline phosphatase: JYB87_15455, JYB87_15860.
7) 7,8-Dihydroneopterin <=> 6-(Hydroxymethyl)-7,8-dihydropterin. 7,8-Dihydroneopterin <=> Glycolaldehyde + 6-(Hydroxymethyl)-7,8-dihydropterin (R03504, EC 4.1.2.25). Catalysed by 7,8-dihydroneopterin aldolase/epimerase/oxygenase: folB (JYB87_05370).
8) 6-(Hydroxymethyl)-7,8-dihydropterin <=> 6-Hydroxymethyl-7,8-dihydropterin diphosphate. ATP + 6-(Hydroxymethyl)-7,8-dihydropterin <=> AMP + 6-Hydroxymethyl-7,8-dihydropterin diphosphate (R03503, EC 2.7.6.3). Catalysed by 2-amino-4-hydroxy-6-hydroxymethyldihydropteridine diphosphokinase: folK (JYB87_05375), folK (JYB87_15320).
9) From the product of step 7: 6-(Hydroxymethyl)-7,8-dihydropterin <=> Dihydropteroate. 6-(Hydroxymethyl)-7,8-dihydropterin + 4-Aminobenzoate <=> Dihydropteroate + H2O (R03066, EC 2.5.1.15). Catalysed by dihydropteroate synthase: folP (JYB87_04480).
10) From the product of step 8: 6-Hydroxymethyl-7,8-dihydropterin diphosphate <=> Dihydropteroate. 6-Hydroxymethyl-7,8-dihydropterin diphosphate + 4-Aminobenzoate <=> Diphosphate + Dihydropteroate (R03067, EC 2.5.1.15). Catalysed by dihydropteroate synthase: folP.
11) Dihydropteroate <=> Dihydrofolate. ATP + Dihydropteroate + L-Glutamate <=> ADP + Orthophosphate + Dihydrofolate (R02237, EC 6.3.2.12, 6.3.2.17). Catalysed by dihydrofolate synthase / folylpolyglutamate synthase: folC (JYB87_07090).
12) Dihydrofolate <=> Tetrahydrofolate. Tetrahydrofolate + NAD+ <=> Dihydrofolate + NADH + H+ (R00936, EC 1.5.1.3). Catalysed by dihydrofolate reductase: folA (JYB87_14230); dihydromonapterin reductase / dihydrofolate reductase: folM (JYB87_03865). Alternatively: Tetrahydrofolate + NADP+ <=> Dihydrofolate + NADPH + H+ (R00939, EC 1.5.1.3). Catalysed by dihydrofolate reductase: folA; dihydromonapterin reductase / dihydrofolate reductase: folM.

[Pentose phosphate pathway (Pentose phosphate cycle) (module M00004, complete in this genome)]
1) beta-D-Glucose 6-phosphate <=> D-Glucono-1,5-lactone 6-phosphate. beta-D-Glucose 6-phosphate + NADP+ <=> D-Glucono-1,5-lactone 6-phosphate + NADPH + H+ (R02736, EC 1.1.1.363, 1.1.1.49). Catalysed by glucose-6-phosphate 1-dehydrogenase: zwf (JYB87_08095). Alternatively: beta-D-Glucose 6-phosphate + NAD+ <=> D-Glucono-1,5-lactone 6-phosphate + NADH + H+ (R10907, EC 1.1.1.363). Catalysed by glucose-6-phosphate 1-dehydrogenase: zwf.
2) D-Glucono-1,5-lactone 6-phosphate <=> 6-Phospho-D-gluconate. D-Glucono-1,5-lactone 6-phosphate + H2O <=> 6-Phospho-D-gluconate (R02035, EC 3.1.1.31). Catalysed by 6-phosphogluconolactonase: pgl (JYB87_08100).
3) 6-Phospho-D-gluconate <=> D-Ribulose 5-phosphate. 6-Phospho-D-gluconate + NADP+ <=> D-Ribulose 5-phosphate + CO2 + NADPH + H+ (R01528, EC 1.1.1.44). Catalysed by 6-phosphogluconate dehydrogenase: gndA (JYB87_13525). Alternatively: 6-Phospho-D-gluconate + NAD+ <=> D-Ribulose 5-phosphate + CO2 + NADH + H+ (R10221, EC 1.1.1.343). Catalysed by 6-phosphogluconate dehydrogenase: gndA.
4) D-Ribulose 5-phosphate <=> D-Xylulose 5-phosphate (R01529, EC 5.1.3.1). Catalysed by ribulose-phosphate 3-epimerase: rpe (JYB87_01960).
5) From the product of step 3: D-Ribulose 5-phosphate <=> D-Ribose 5-phosphate. D-Ribose 5-phosphate <=> D-Ribulose 5-phosphate (R01056, EC 5.3.1.6). Catalysed by ribose 5-phosphate isomerase A: rpiA (JYB87_04120).
6) D-Ribose 5-phosphate + D-Xylulose 5-phosphate <=> Sedoheptulose 7-phosphate + D-Glyceraldehyde 3-phosphate. Sedoheptulose 7-phosphate + D-Glyceraldehyde 3-phosphate <=> D-Ribose 5-phosphate + D-Xylulose 5-phosphate (R01641, EC 2.2.1.1). Catalysed by transketolase: tkt (JYB87_15395).
7) Sedoheptulose 7-phosphate + D-Glyceraldehyde 3-phosphate <=> D-Erythrose 4-phosphate + D-Fructose 6-phosphate (R08575, EC 2.2.1.2). Catalysed by transaldolase: tal (JYB87_13620).
8) D-Erythrose 4-phosphate + D-Xylulose 5-phosphate <=> D-Fructose 6-phosphate + D-Glyceraldehyde 3-phosphate. D-Fructose 6-phosphate + D-Glyceraldehyde 3-phosphate <=> D-Erythrose 4-phosphate + D-Xylulose 5-phosphate (R01067, EC 2.2.1.1). Catalysed by transketolase: tkt.
9) D-Fructose 6-phosphate <=> alpha-D-Glucose 6-phosphate. alpha-D-Glucose 6-phosphate <=> D-Fructose 6-phosphate (R13199, EC 5.3.1.9). Catalysed by glucose-6-phosphate isomerase: pgi (JYB87_13625).
10) alpha-D-Glucose 6-phosphate <=> beta-D-Glucose 6-phosphate (R02739, EC 5.3.1.9). Catalysed by glucose-6-phosphate isomerase: pgi.

[Valine/isoleucine biosynthesis, pyruvate => valine / 2-oxobutanoate => isoleucine (module M00019, complete in this genome)]
1) Pyruvate <=> (S)-2-Acetolactate. (S)-2-Acetolactate + CO2 <=> 2 Pyruvate (R00226, EC 2.2.1.6). Catalysed by acetolactate synthase I/III small subunit: ilvN (JYB87_10665); acetolactate synthase II small subunit: ilvM (JYB87_17105).
2) (S)-2-Acetolactate <=> 3-Hydroxy-3-methyl-2-oxobutanoic acid (R05071, EC 1.1.1.86). Catalysed by ketol-acid reductoisomerase: ilvC (JYB87_17115).
3) 3-Hydroxy-3-methyl-2-oxobutanoic acid => (R)-2,3-Dihydroxy-3-methylbutanoate. (R)-2,3-Dihydroxy-3-methylbutanoate + NADP+ <=> 3-Hydroxy-3-methyl-2-oxobutanoic acid + NADPH + H+ (R04440, EC 1.1.1.86). Catalysed by ketol-acid reductoisomerase: ilvC.
- Alternative to steps 2-3: (S)-2-Acetolactate => (R)-2,3-Dihydroxy-3-methylbutanoate. (R)-2,3-Dihydroxy-3-methylbutanoate + NADP+ <=> (S)-2-Acetolactate + NADPH + H+ (R04439, EC 1.1.1.86). Catalysed by ketol-acid reductoisomerase: ilvC.
4) (R)-2,3-Dihydroxy-3-methylbutanoate <=> 3-Methyl-2-oxobutanoic acid. (R)-2,3-Dihydroxy-3-methylbutanoate <=> 3-Methyl-2-oxobutanoic acid + H2O (R04441, EC 4.2.1.9). Catalysed by dihydroxy-acid dehydratase: ilvD (JYB87_17100).
5) 3-Methyl-2-oxobutanoic acid <=> L-Valine. L-Valine + 2-Oxoglutarate <=> 3-Methyl-2-oxobutanoic acid + L-Glutamate (R01214, EC 2.6.1.42). Catalysed by branched-chain amino acid aminotransferase: JYB87_16785.
6) New starting compound: 2-Oxobutanoate <=> (S)-2-Aceto-2-hydroxybutanoate. Pyruvate + 2-Oxobutanoate <=> (S)-2-Aceto-2-hydroxybutanoate + CO2 (R08648, EC 2.2.1.6). Catalysed by acetolactate synthase I/III small subunit: ilvN; acetolactate synthase II small subunit: ilvM.
7) (S)-2-Aceto-2-hydroxybutanoate <=> (R)-3-Hydroxy-3-methyl-2-oxopentanoate (R05069, EC 1.1.1.86). Catalysed by ketol-acid reductoisomerase: ilvC.
8) (R)-3-Hydroxy-3-methyl-2-oxopentanoate => (R)-2,3-Dihydroxy-3-methylpentanoate. (R)-2,3-Dihydroxy-3-methylpentanoate + NADP+ <=> (R)-3-Hydroxy-3-methyl-2-oxopentanoate + NADPH + H+ (R05068, EC 1.1.1.86). Catalysed by ketol-acid reductoisomerase: ilvC.
9) (R)-2,3-Dihydroxy-3-methylpentanoate <=> (S)-3-Methyl-2-oxopentanoic acid. (R)-2,3-Dihydroxy-3-methylpentanoate <=> (S)-3-Methyl-2-oxopentanoic acid + H2O (R05070, EC 4.2.1.9). Catalysed by dihydroxy-acid dehydratase: ilvD.
10) (S)-3-Methyl-2-oxopentanoic acid <=> L-Isoleucine. L-Isoleucine + 2-Oxoglutarate <=> (S)-3-Methyl-2-oxopentanoic acid + L-Glutamate (R02199, EC 2.6.1.42). Catalysed by branched-chain amino acid aminotransferase: JYB87_16785.

[De novo purine biosynthesis, PRPP + glutamine => IMP (module M00048, complete in this genome)]
1) 5-Phospho-alpha-D-ribose 1-diphosphate + L-Glutamine <=> 5-Phosphoribosylamine. 5-Phosphoribosylamine + Diphosphate + L-Glutamate <=> L-Glutamine + 5-Phospho-alpha-D-ribose 1-diphosphate + H2O (R01072, EC 2.4.2.14). Catalysed by amidophosphoribosyltransferase: purF (JYB87_07105).
2) 5-Phosphoribosylamine <=> 5'-Phosphoribosylglycinamide. ATP + 5-Phosphoribosylamine + Glycine <=> ADP + Orthophosphate + 5'-Phosphoribosylglycinamide (R04144, EC 6.3.4.13). Catalysed by phosphoribosylamine---glycine ligase: purD (JYB87_01880).
3) 5'-Phosphoribosylglycinamide <=> 5'-Phosphoribosyl-N-formylglycinamide. 10-Formyltetrahydrofolate + 5'-Phosphoribosylglycinamide <=> Tetrahydrofolate + 5'-Phosphoribosyl-N-formylglycinamide (R04325, EC 2.1.2.2). Catalysed by phosphoribosylglycinamide formyltransferase 1: purN (JYB87_10480). Alternatively: Formate + ATP + 5'-Phosphoribosylglycinamide <=> ADP + Orthophosphate + 5'-Phosphoribosyl-N-formylglycinamide (R06974, EC 6.3.1.21). Catalysed by phosphoribosylglycinamide formyltransferase 2: purT (JYB87_15030).
